Pentose phosphate pathway in Homo sapiens
Subsystem of Puniya2021 - Naive CD4+ T cell metabolic model (tkn-tub/bioelectrodynamics), a genome-scale metabolic model of Homo sapiens. It holds 38 reactions and 22 genes.

1. L-Arabinitol 4-Dehydrogenase (ABTD1), EC 3.1.1.4
   D-Arabitol + NAD+ <-> H+ + NADH + L-Xylulose  (cytoplasm)
   Evidence: PMID 16435225
   Note: D-Arabitol is a product of the enzyme D-arabinitol 4-dehydrogenase (EC 1.1.1.11) in the Pentose and glucuronate interconversion pathway.

2. L-Arabinitol 4-Dehydrogenase (ABTD), EC 1.1.1.12
   L-Arabinitol + NAD+ <-> H+ + NADH + L-Xylulose  (cytoplasm)

3. Dehydro-L-Gulonate Decarboxylase (DGULND), EC 4.1.1.34
   3-Dehydro-L-Gulonate + H+ <-> CO2 + L-Xylulose  (cytoplasm)
   Evidence: PMID 6821187

4. Xylitol:NAD Oxidoreductase Pentose And Glucuronate Interconversions (r0784), EC 1.1.1.15
   NAD+ + Xylitol <-> H+ + NADH + L-Xylulose  (cytoplasm)
   Evidence: PMID 13373783

5. Xylulose Reductase (XYLUR), EC 1.1.1.10
   H+ + NADPH + L-Xylulose <-> NADP+ + Xylitol  (cytoplasm)
   Genes: DCXR

6. Xylitol:NADP+ Oxidoreductase (HMR_4592), EC 1.1.1.21
   H+ + NADPH + Aldehydo-D-Xylose <-> NADP+ + Xylitol  (cytoplasm)
   Genes: AKR1B1 or AKR1B10

7. Xylitol Dehydrogenase (D-Xyulose-Forming) (XYLTD_Dr), EC 1.1.1.9
   NAD+ + Xylitol <-> H+ + NADH + D-Xylulose  (cytoplasm)
   Evidence: PMID 6821187

8. Arabinose Reductase (ARABR), EC 1.1.1.21
   L-Arabinose + H+ + NADPH -> L-Arabinitol + NADP+  (cytoplasm)
   Genes: AKR1A1 or AKR7A2 or AKR1B1

9. Deoxyribokinase (DRBK), EC 2.7.1.15
   ATP + 2-Deoxy-D-Ribose -> 2-Deoxy-D-Ribose 5-Phosphate + ADP + H+  (cytoplasm)
   Genes: RBKS
   Evidence: PMID 9693094

10. Deoxyribose-Phosphate Aldolase (DRPA), EC 4.1.2.4
   2-Deoxy-D-Ribose 5-Phosphate -> Acetaldehyde + Glyceraldehyde 3-Phosphate  (cytoplasm)
   Genes: DERA

11. Transaldolase (TALA), EC 2.2.1.2
   Glyceraldehyde 3-Phosphate + Sedoheptulose 7-Phosphate <-> D-Erythrose 4-Phosphate + D-Fructose 6-Phosphate  (cytoplasm)
   Genes: TALDO1

12. Transketolase (TKT2), EC 2.2.1.1
   D-Erythrose 4-Phosphate + D-Xylulose 5-Phosphate <-> D-Fructose 6-Phosphate + Glyceraldehyde 3-Phosphate  (cytoplasm)
   Genes: TKT or TKTL2 or TKTL1

13. Transketolase (TKT1), EC 2.2.1.1
   Alpha-D-Ribose 5-Phosphate + D-Xylulose 5-Phosphate <-> Glyceraldehyde 3-Phosphate + Sedoheptulose 7-Phosphate  (cytoplasm)
   Genes: TKT or TKTL2 or TKTL1

14. 2-Deoxy-D-Ribose 1-Phosphate 1, 5-Phosphomutase Ec:5.4.2.7 (r0570)
   2-Deoxy-D-Ribose 1-Phosphate <-> 2-Deoxy-D-Ribose 5-Phosphate  (cytoplasm)
   Genes: PGM2
   Evidence: PMID 3023765

15. Glucose-6-Phosphate Dehydrogenase, Endoplasmic Reticulum (G6PDH1rer), EC 1.1.1.47
   D-Glucose 6-Phosphate + NAD+ <-> 6-Phospho-D-Glucono-1,5-Lactone + H+ + NADH  (endoplasmic_reticulum)
   Genes: H6PD

16. Glucose 6-Phosphate Dehydrogenase, Endoplasmic Reticulum (G6PDH2rer), EC 1.1.1.47
   D-Glucose 6-Phosphate + NADP+ <-> 6-Phospho-D-Glucono-1,5-Lactone + H+ + NADPH  (endoplasmic_reticulum)
   Genes: H6PD or G6PD

17. 6-Phosphogluconolactonase, Endoplasmic Reticulum (PGLer), EC 3.1.1.31
   6-Phospho-D-Glucono-1,5-Lactone + H2O -> 6-Phospho-D-Gluconate + H+  (endoplasmic_reticulum)
   Genes: H6PD
   Note: SMP Net reaction same as described in Lehringer 334 NCD

18. Phosphogluconate Dehydrogenase, Endoplasmic Reticulum (GNDer), EC 1.1.1.44
   6-Phospho-D-Gluconate + NADP+ -> CO2 + NADPH + D-Ribulose 5-Phosphate  (endoplasmic_reticulum)
   Genes: PGD
   Evidence: PMID 2156506
   Note: SMP Note no proton generation by the the reaction NCD

19. D-Ribose-5-Phosphate Ketol-Isomerase (r0249), EC 5.3.1.6
   Alpha-D-Ribose 5-Phosphate <-> D-Ribulose 5-Phosphate  (endoplasmic_reticulum)
   Genes: RPIA

20. Glucose 6-Phosphate Dehydrogenase (G6PDH2c)
   3 D-Glucose 6-Phosphate + 3 NADP+ -> 3 6-Phospho-D-Glucono-1,5-Lactone + 3 H+ + 3 NADPH  (cytoplasm)
   Genes: G6PD
   Note: found in rats. HMP shunt reactions are cytosolic. Irreversible reaction, coefficient changed to 3

21. Glucose 6-Phosphate Dehydrogenase (G6PDH2r), EC 1.1.1.49
   D-Glucose 6-Phosphate + NADP+ <-> 6-Phospho-D-Glucono-1,5-Lactone + H+ + NADPH  (cytoplasm)
   Genes: G6PD
   Note: JLR - a reversible reaction that is otherwise identical to ZWF

22. 6-Phosphogluconolactonase (PGL), EC 3.1.1.31
   6-Phospho-D-Glucono-1,5-Lactone + H2O -> 6-Phospho-D-Gluconate + H+  (cytoplasm)
   Genes: PGLS
   Note: SMP Net reaction same as described in Lehringer 334

23. Phosphogluconate Dehydrogenase (GND), EC 1.1.1.44
   6-Phospho-D-Gluconate + NADP+ -> CO2 + NADPH + D-Ribulose 5-Phosphate  (cytoplasm)
   Genes: PGD
   Evidence: PMID 8978909
   Note: SMP Note no proton generation by the the reaction

24. Ribulose 5-Phosphate 3-Epimerase (RPEc), EC 5.1.3.1
   2 D-Ribulose 5-Phosphate <-> 2 D-Xylulose 5-Phosphate  (cytoplasm)
   Genes: RPE
   Note: coefficient changed to 2

25. Ribose-5-Phosphate Isomerase (RPI), EC 5.3.1.6
   Alpha-D-Ribose 5-Phosphate <-> D-Ribulose 5-Phosphate  (cytoplasm)
   Genes: RPIA

26. Phosphogluconate Dehydrogenase (GNDc), EC 1.1.1.44
   3 6-Phospho-D-Gluconate + 3 NADP+ -> 3 CO2 + 3 NADPH + 3 D-Ribulose 5-Phosphate  (cytoplasm)
   Genes: PGD
   Note: coefficient changed to 3

27. Diamine N-Acetyltransferase (RE0124C), EC 2.3.1.57
   ATP + D-Gluconate <-> 6-Phospho-D-Gluconate + ADP + H+  (cytoplasm)
   Evidence: PMID 10978316
   Note: IT - fixed proton

28. 6-Phosphogluconolactonase (PGLc), EC 3.1.1.31
   3 6-Phospho-D-Glucono-1,5-Lactone + 3 H2O -> 3 6-Phospho-D-Gluconate + 3 H+  (cytoplasm)
   Genes: PGLS
   Note: coefficient changed to 3

29. L-Gulonate 3-Dehydrogenase (GULN3D), EC 1.1.1.45
   L-Gulonate + NAD+ <-> 3-Dehydro-L-Gulonate + H+ + NADH  (cytoplasm)
   Evidence: PMID 6821187

30. Gulonate Dehydrogenase, Endoplasmic Reticulum (GULNDer), EC 1.1.1.19
   D-Glucuronate + H+ + NADPH <-> L-Gulonate + NADP+  (endoplasmic_reticulum)
   Evidence: PMID 9296457

31. Phosphopentomutase (PPM), EC 5.4.2.7
   Alpha-D-Ribose 1-Phosphate <-> Alpha-D-Ribose 5-Phosphate  (cytoplasm)
   Genes: PGM1 or PGM2

32. Phosphoribosylpyrophosphate Synthetase (PRPPS), EC 2.7.6.1
   ATP + Alpha-D-Ribose 5-Phosphate -> AMP + H+ + 5-Phospho-Alpha-D-Ribose 1-Diphosphate  (cytoplasm)
   Genes: PRPS1L1 or PRPS1 or PRPS2

33. Ribitol:NAD+ 2-Oxidoreductase Pentose And Glucuronate Interconversions (r0796), EC 1.1.1.21
   H+ + NADH + D-Ribose <-> NAD+ + D-Ribitol  (cytoplasm)
   Evidence: PMID 15234337

34. Ribokinase (RBK), EC 2.7.1.15
   ATP + D-Ribose -> ADP + H+ + Alpha-D-Ribose 5-Phosphate  (cytoplasm)
   Genes: RBKS

35. D-Ribulokinase (RBK_D), EC 2.7.1.47
   ATP + D-Ribulose -> ADP + H+ + D-Ribulose 5-Phosphate  (cytoplasm)
   Genes: RBKS
   Evidence: PMID 15234337

36. UDPglucuronate Uridine-Monophosphohydrolase (UDPG1P)
   H2O + Uridine-5'-Diphosphate-Glucuronate -> D-Glucuronate 1-Phosphate + 2 H+ + Uridine-5'-Monophosphate  (cytoplasm)

37. Glucuronate 1-Phosphate Phosphatase (GUR1PP)
   D-Glucuronate 1-Phosphate + H2O -> D-Glucuronate + Orthophosphate  (cytoplasm)

38. UDPglucuronate Uridine-Diphosphohydrolase (UDPGNP), EC 2.4.1.17, 3.2.1
   H2O + Uridine-5'-Diphosphate-Glucuronate -> D-Glucuronate + H+ + Uridine Diphosphate  (cytoplasm)
   Evidence: PMID 9296457

Genes: AKR1A1, AKR7A2, AKR1B1, RBKS, DERA, H6PD, G6PD, PGD, AKR1B10, PGLS, PGM1, PGM2, PRPS1L1, PRPS1, PRPS2, RPIA, RPE, TALDO1, TKT, TKTL2, TKTL1, DCXR